One subsystem of modelKMX_BGL (edkerk/pcSecYeastSpecies), a genome-scale metabolic model of an organism or community that the file does not name: 21465 reactions and 269 genes (part 40 of 97).
The model file names no subsystems; reactions are grouped by the subsystem or pathway that their identifiers have in BiGG, VMH, KEGG or MetaCyc, so a group may be only a fragment of its pathway.

6742. r_1453_9_rvs_complex_formation
   KLMA_10009_folding [cell envelope] => r 1453 9 rvs complex [cytoplasm]

6743. r_1455_5_fwd_complex_formation
   KLMA_10009_folding [cell envelope] => r 1455 5 fwd complex [cytoplasm]

6744. r_1455_5_rvs_complex_formation
   KLMA_10009_folding [cell envelope] => r 1455 5 rvs complex [cytoplasm]

6745. r_1457_5_fwd_complex_formation
   KLMA_10009_folding [cell envelope] => r 1457 5 fwd complex [cytoplasm]

6746. r_1457_5_rvs_complex_formation
   KLMA_10009_folding [cell envelope] => r 1457 5 rvs complex [cytoplasm]

6747. r_1458_9_fwd_complex_formation
   KLMA_10009_folding [cell envelope] => r 1458 9 fwd complex [cytoplasm]

6748. r_1458_9_rvs_complex_formation
   KLMA_10009_folding [cell envelope] => r 1458 9 rvs complex [cytoplasm]

6749. r_1459_9_fwd_complex_formation
   KLMA_10009_folding [cell envelope] => r 1459 9 fwd complex [cytoplasm]

6750. r_1459_9_rvs_complex_formation
   KLMA_10009_folding [cell envelope] => r 1459 9 rvs complex [cytoplasm]

6751. r_1460_10_fwd_complex_formation
   KLMA_10009_folding [cell envelope] => r 1460 10 fwd complex [cytoplasm]

6752. r_1460_10_rvs_complex_formation
   KLMA_10009_folding [cell envelope] => r 1460 10 rvs complex [cytoplasm]

6753. r_1464_10_fwd_complex_formation
   KLMA_10009_folding [cell envelope] => r 1464 10 fwd complex [cytoplasm]

6754. r_1464_10_rvs_complex_formation
   KLMA_10009_folding [cell envelope] => r 1464 10 rvs complex [cytoplasm]

6755. r_1465_9_fwd_complex_formation
   KLMA_10009_folding [cell envelope] => r 1465 9 fwd complex [cytoplasm]

6756. r_1465_9_rvs_complex_formation
   KLMA_10009_folding [cell envelope] => r 1465 9 rvs complex [cytoplasm]

6757. r_1467_6_fwd_complex_formation
   KLMA_10009_folding [cell envelope] => r 1467 6 fwd complex [cytoplasm]

6758. r_1467_6_rvs_complex_formation
   KLMA_10009_folding [cell envelope] => r 1467 6 rvs complex [cytoplasm]

6759. r_1468_9_fwd_complex_formation
   KLMA_10009_folding [cell envelope] => r 1468 9 fwd complex [cytoplasm]

6760. r_1468_9_rvs_complex_formation
   KLMA_10009_folding [cell envelope] => r 1468 9 rvs complex [cytoplasm]

6761. r_1469_9_fwd_complex_formation
   KLMA_10009_folding [cell envelope] => r 1469 9 fwd complex [cytoplasm]

6762. r_1469_9_rvs_complex_formation
   KLMA_10009_folding [cell envelope] => r 1469 9 rvs complex [cytoplasm]

6763. r_1471_9_fwd_complex_formation
   KLMA_10009_folding [cell envelope] => r 1471 9 fwd complex [cytoplasm]

6764. r_1471_9_rvs_complex_formation
   KLMA_10009_folding [cell envelope] => r 1471 9 rvs complex [cytoplasm]

6765. r_1472_9_fwd_complex_formation
   KLMA_10009_folding [cell envelope] => r 1472 9 fwd complex [cytoplasm]

6766. r_1472_9_rvs_complex_formation
   KLMA_10009_folding [cell envelope] => r 1472 9 rvs complex [cytoplasm]

6767. r_1473_9_fwd_complex_formation
   KLMA_10009_folding [cell envelope] => r 1473 9 fwd complex [cytoplasm]

6768. r_1473_9_rvs_complex_formation
   KLMA_10009_folding [cell envelope] => r 1473 9 rvs complex [cytoplasm]

6769. r_1474_9_fwd_complex_formation
   KLMA_10009_folding [cell envelope] => r 1474 9 fwd complex [cytoplasm]

6770. r_1474_9_rvs_complex_formation
   KLMA_10009_folding [cell envelope] => r 1474 9 rvs complex [cytoplasm]

6771. r_1475_9_fwd_complex_formation
   KLMA_10009_folding [cell envelope] => r 1475 9 fwd complex [cytoplasm]

6772. r_1475_9_rvs_complex_formation
   KLMA_10009_folding [cell envelope] => r 1475 9 rvs complex [cytoplasm]

6773. r_1478_9_fwd_complex_formation
   KLMA_10009_folding [cell envelope] => r 1478 9 fwd complex [cytoplasm]

6774. r_1478_9_rvs_complex_formation
   KLMA_10009_folding [cell envelope] => r 1478 9 rvs complex [cytoplasm]

6775. r_1479_9_fwd_complex_formation
   KLMA_10009_folding [cell envelope] => r 1479 9 fwd complex [cytoplasm]

6776. r_1479_9_rvs_complex_formation
   KLMA_10009_folding [cell envelope] => r 1479 9 rvs complex [cytoplasm]

6777. r_1489_9_complex_formation
   KLMA_10009_folding [cell envelope] => r 1489 9 complex [cytoplasm]

6778. r_1490_11_fwd_complex_formation
   KLMA_10009_folding [cell envelope] => r 1490 11 fwd complex [cytoplasm]

6779. KLMA_10010_Post_translation_PSTA_sec_BIP_NEFS_complex
   15 ATP [cytoplasm] + 15 H2O [cytoplasm] + KLMA 10010 translocate 3 [cytoplasm] => 15 H+ [cytoplasm] + 15 ADP [cytoplasm] + 15 phosphate [cytoplasm] + KLMA_10010 [endoplasmic reticulum]

6780. KLMA_10010_Survaliancecplx formation of misfoled protein_Yos9p_Hrd1p_Hrd3p
   8 Ubiquitin for Transfer [cytoplasm] + KLMA_10010_misf_G5 [endoplasmic reticulum] => 8 Ubiquitin [cytoplasm] + KLMA 10010 misf G6 [cytoplasm]

6781. KLMA 10010 mature LDSV Arf1p Sec3p Sec5p Sec6p Sec8p Sec10p Sec15p Exo70p Exo84p Sec4p Chc1p Clc1p
   H2O [cytoplasm] + GTP [cytoplasm] + KLMA 10010 mature[Golgi] [Golgi] => H+ [cytoplasm] + phosphate [cytoplasm] + GDP [cytoplasm] + KLMA_10010_folding [cell envelope]

6782. r_1414_3_fwd_complex_formation
   KLMA_10010_folding [cell envelope] => r 1414 3 fwd complex [cytoplasm]

6783. r_1414_3_rvs_complex_formation
   KLMA_10010_folding [cell envelope] => r 1414 3 rvs complex [cytoplasm]

6784. r_1415_4_fwd_complex_formation
   KLMA_10010_folding [cell envelope] => r 1415 4 fwd complex [cytoplasm]

6785. r_1415_4_rvs_complex_formation
   KLMA_10010_folding [cell envelope] => r 1415 4 rvs complex [cytoplasm]

6786. r_1435_4_fwd_complex_formation
   KLMA_10010_folding [cell envelope] => r 1435 4 fwd complex [cytoplasm]

6787. r_1435_4_rvs_complex_formation
   KLMA_10010_folding [cell envelope] => r 1435 4 rvs complex [cytoplasm]

6788. r_1436_4_fwd_complex_formation
   KLMA_10010_folding [cell envelope] => r 1436 4 fwd complex [cytoplasm]

6789. r_1436_4_rvs_complex_formation
   KLMA_10010_folding [cell envelope] => r 1436 4 rvs complex [cytoplasm]

6790. r_1441_4_fwd_complex_formation
   KLMA_10010_folding [cell envelope] => r 1441 4 fwd complex [cytoplasm]

6791. r_1441_4_rvs_complex_formation
   KLMA_10010_folding [cell envelope] => r 1441 4 rvs complex [cytoplasm]

6792. r_1447_3_fwd_complex_formation
   KLMA_10010_folding [cell envelope] => r 1447 3 fwd complex [cytoplasm]

6793. r_1447_3_rvs_complex_formation
   KLMA_10010_folding [cell envelope] => r 1447 3 rvs complex [cytoplasm]

6794. r_1459_4_fwd_complex_formation
   KLMA_10010_folding [cell envelope] => r 1459 4 fwd complex [cytoplasm]

6795. r_1459_4_rvs_complex_formation
   KLMA_10010_folding [cell envelope] => r 1459 4 rvs complex [cytoplasm]

6796. r_1460_5_fwd_complex_formation
   KLMA_10010_folding [cell envelope] => r 1460 5 fwd complex [cytoplasm]

6797. r_1460_5_rvs_complex_formation
   KLMA_10010_folding [cell envelope] => r 1460 5 rvs complex [cytoplasm]

6798. r_1471_4_fwd_complex_formation
   KLMA_10010_folding [cell envelope] => r 1471 4 fwd complex [cytoplasm]

6799. r_1471_4_rvs_complex_formation
   KLMA_10010_folding [cell envelope] => r 1471 4 rvs complex [cytoplasm]

6800. r_1472_4_fwd_complex_formation
   KLMA_10010_folding [cell envelope] => r 1472 4 fwd complex [cytoplasm]

6801. r_1472_4_rvs_complex_formation
   KLMA_10010_folding [cell envelope] => r 1472 4 rvs complex [cytoplasm]

6802. r_1479_4_fwd_complex_formation
   KLMA_10010_folding [cell envelope] => r 1479 4 fwd complex [cytoplasm]

6803. r_1479_4_rvs_complex_formation
   KLMA_10010_folding [cell envelope] => r 1479 4 rvs complex [cytoplasm]

6804. r_1489_4_complex_formation
   KLMA_10010_folding [cell envelope] => r 1489 4 complex [cytoplasm]

6805. r_1490_5_fwd_complex_formation
   KLMA_10010_folding [cell envelope] => r 1490 5 fwd complex [cytoplasm]

6806. r_1490_5_rvs_complex_formation
   KLMA_10010_folding [cell envelope] => r 1490 5 rvs complex [cytoplasm]

6807. r_1492_3_fwd_complex_formation
   KLMA_10010_folding [cell envelope] => r 1492 3 fwd complex [cytoplasm]

6808. r_1492_3_rvs_complex_formation
   KLMA_10010_folding [cell envelope] => r 1492 3 rvs complex [cytoplasm]

6809. r_1493_4_fwd_complex_formation
   KLMA_10010_folding [cell envelope] => r 1493 4 fwd complex [cytoplasm]

6810. r_1493_4_rvs_complex_formation
   KLMA_10010_folding [cell envelope] => r 1493 4 rvs complex [cytoplasm]

6811. r_1494_4_fwd_complex_formation
   KLMA_10010_folding [cell envelope] => r 1494 4 fwd complex [cytoplasm]

6812. r_1494_4_rvs_complex_formation
   KLMA_10010_folding [cell envelope] => r 1494 4 rvs complex [cytoplasm]

6813. r_1584_3_fwd_complex_formation
   KLMA_10010_folding [cell envelope] => r 1584 3 fwd complex [cytoplasm]

6814. r_1584_3_rvs_complex_formation
   KLMA_10010_folding [cell envelope] => r 1584 3 rvs complex [cytoplasm]

6815. r_1643_3_fwd_complex_formation
   KLMA_10010_folding [cell envelope] => r 1643 3 fwd complex [cytoplasm]

6816. r_1643_3_rvs_complex_formation
   KLMA_10010_folding [cell envelope] => r 1643 3 rvs complex [cytoplasm]

6817. r_1644_3_fwd_complex_formation
   KLMA_10010_folding [cell envelope] => r 1644 3 fwd complex [cytoplasm]

6818. r_1644_3_rvs_complex_formation
   KLMA_10010_folding [cell envelope] => r 1644 3 rvs complex [cytoplasm]

6819. r_1658_3_fwd_complex_formation
   KLMA_10010_folding [cell envelope] => r 1658 3 fwd complex [cytoplasm]

6820. r_1658_3_rvs_complex_formation
   KLMA_10010_folding [cell envelope] => r 1658 3 rvs complex [cytoplasm]

6821. r_1661_3_fwd_complex_formation
   KLMA_10010_folding [cell envelope] => r 1661 3 fwd complex [cytoplasm]

6822. r_1661_3_rvs_complex_formation
   KLMA_10010_folding [cell envelope] => r 1661 3 rvs complex [cytoplasm]

6823. r_1666_3_fwd_complex_formation
   KLMA_10010_folding [cell envelope] => r 1666 3 fwd complex [cytoplasm]

6824. r_1666_3_rvs_complex_formation
   KLMA_10010_folding [cell envelope] => r 1666 3 rvs complex [cytoplasm]

6825. KLMA_10024 Signal peptidase
   H2O [cytoplasm] + KLMA 10024 translocate 3 [cytoplasm] => KLMA_10024 [endoplasmic reticulum] + KLMA_10024_sp [endoplasmic reticulum]

6826. KLMA_10024_export sp to cytosol
   KLMA_10024_sp [endoplasmic reticulum] => KLMA 10024 sp [cytoplasm]

6827. KLMA_10024_Survaliancecplx formation of misfoled protein_Yos9p_Hrd1p_Hrd3p
   8 Ubiquitin for Transfer [cytoplasm] + KLMA_10024_misf_G5 [endoplasmic reticulum] => 8 Ubiquitin [cytoplasm] + KLMA 10024 misf G6 [cytoplasm]

6828. KLMA 10024 mature transportFromGolgiToOthercompartment
   KLMA 10024 mature[Golgi] [Golgi] => KLMA_10024_folding [mitochondrial membrane]

6829. r_0177_5_complex_formation
   KLMA_10024_folding [mitochondrial membrane] => r 0177 5 complex [cytoplasm]

6830. KLMA_10032 Signal peptidase
   H2O [cytoplasm] + KLMA 10032 translocate 3 [cytoplasm] => KLMA_10032 [endoplasmic reticulum] + KLMA_10032_sp [endoplasmic reticulum]

6831. KLMA_10032_export sp to cytosol
   KLMA_10032_sp [endoplasmic reticulum] => KLMA 10032 sp [cytoplasm]

6832. KLMA 10032 GPI G6 M9 ERADM sec Sbh1p Sss1p Ssh1p Cdc48p Ubx2p Ufd1p Npl4p complex
   8 Ubiquitin for Transfer [cytoplasm] + KLMA_10032_GPI_G6_M9_misf_G5 [endoplasmic reticulum] => 8 Ubiquitin [cytoplasm] + KLMA 10032 GPI G6 M9 misf G6 [cytoplasm]

6833. KLMA 10032 GPI G6 M9 ERAD sec Dsk2p Rad23p Png1p Uba1p complex
   KLMA 10032 GPI G6 M9 misf G6 [cytoplasm] => 12 N-acetyl-alpha-D-glucosamine 1-phosphate [cytoplasm] + 42 D-mannose [endoplasmic reticulum] + KLMA 10032 misfolding [cytoplasm]

6834. KLMA 10032 GPI G6 M8 GNG G4 mature GLER COPI formation Arf1p Gea1p Gea2p Rer1p Erd2p Cop1p Sec26p Sec27p Sec21p Ret2p Sec28p Ret3p
   2 H2O [cytoplasm] + 2 GTP [cytoplasm] + KLMA 10032 GPI G6 M8 GNG G4 mature[Golgi] [Golgi] => 2 H+ [cytoplasm] + 2 phosphate [cytoplasm] + 2 GDP [cytoplasm] + KLMA 10032 GPI G6 M8 GNG G4 mature COPI G1 [cytoplasm]

6835. KLMA 10032 GPI G6 M8 GNG G4 mature GLER COPI uncoating and fission Rer1p Ret2p Cop1p Sec27p Sec21p Bet1p
   KLMA 10032 GPI G6 M8 GNG G4 mature COPI G1 [cytoplasm] => KLMA_10032_mature [endoplasmic reticulum]

6836. KLMA_10032_GPI_G6_M8_GNG_G4_mature_GLER3_final demand
   KLMA_10032_mature [endoplasmic reticulum] => KLMA_10032_folding [endoplasmic reticulum membrane]

6837. r_0921_2_complex_formation
   KLMA_10032_folding [endoplasmic reticulum membrane] => r 0921 2 complex [cytoplasm]

6838. KLMA_10053 Signal peptidase
   H2O [cytoplasm] + KLMA 10053 translocate 3 [cytoplasm] => KLMA_10053 [endoplasmic reticulum] + KLMA_10053_sp [endoplasmic reticulum]

6839. KLMA_10053_export sp to cytosol
   KLMA_10053_sp [endoplasmic reticulum] => KLMA 10053 sp [cytoplasm]

6840. KLMA_10053_M9_Survaliancecplx formation of misfoled protein_Yos9p_Hrd1p_Hrd3p
   8 Ubiquitin for Transfer [cytoplasm] + KLMA_10053_M9_misf_G5 [endoplasmic reticulum] => 8 Ubiquitin [cytoplasm] + KLMA 10053 M9 misf G6 [cytoplasm]

6841. KLMA 10053 M9 ERAD sec Dsk2p Rad23p Png1p Uba1p complex
   KLMA 10053 M9 misf G6 [cytoplasm] => 6 N-acetyl-alpha-D-glucosamine 1-phosphate [cytoplasm] + 21 D-mannose [endoplasmic reticulum] + KLMA 10053 misfolding [cytoplasm]

6842. KLMA 10053 M8 GNG G4 mature LDSV Arf1p Sec3p Sec5p Sec6p Sec8p Sec10p Sec15p Exo70p Exo84p Sec4p Chc1p Clc1p
   H2O [cytoplasm] + GTP [cytoplasm] + KLMA 10053 M8 GNG G4 mature[Golgi] [Golgi] => H+ [cytoplasm] + phosphate [cytoplasm] + GDP [cytoplasm] + KLMA_10053_folding [cell envelope]

6843. r_1660_fwd_complex_formation
   KLMA_10053_folding [cell envelope] => r 1660 fwd complex [cytoplasm]

6844. r_1660_rvs_complex_formation
   KLMA_10053_folding [cell envelope] => r 1660 rvs complex [cytoplasm]

6845. KLMA_10071_Post_translation_PSTA_sec_BIP_NEFS_complex
   15 ATP [cytoplasm] + 15 H2O [cytoplasm] + KLMA 10071 translocate 3 [cytoplasm] => 15 H+ [cytoplasm] + 15 ADP [cytoplasm] + 15 phosphate [cytoplasm] + KLMA_10071 [endoplasmic reticulum]

6846. KLMA_10071_Survaliancecplx formation of misfoled protein_Yos9p_Hrd1p_Hrd3p
   8 Ubiquitin for Transfer [cytoplasm] + KLMA_10071_misf_G5 [endoplasmic reticulum] => 8 Ubiquitin [cytoplasm] + KLMA 10071 misf G6 [cytoplasm]

6847. KLMA 10071 mature LDSV Arf1p Sec3p Sec5p Sec6p Sec8p Sec10p Sec15p Exo70p Exo84p Sec4p Chc1p Clc1p
   H2O [cytoplasm] + GTP [cytoplasm] + KLMA 10071 mature[Golgi] [Golgi] => H+ [cytoplasm] + phosphate [cytoplasm] + GDP [cytoplasm] + KLMA_10071_folding [cell envelope]

6848. r_1318_15_complex_formation
   KLMA_10071_folding [cell envelope] => r 1318 15 complex [cytoplasm]

6849. r_1319_15_fwd_complex_formation
   KLMA_10071_folding [cell envelope] => r 1319 15 fwd complex [cytoplasm]

6850. r_1319_15_rvs_complex_formation
   KLMA_10071_folding [cell envelope] => r 1319 15 rvs complex [cytoplasm]

6851. r_1322_7_complex_formation
   KLMA_10071_folding [cell envelope] => r 1322 7 complex [cytoplasm]

6852. r_1327_15_complex_formation
   KLMA_10071_folding [cell envelope] => r 1327 15 complex [cytoplasm]

6853. r_1330_15_complex_formation
   KLMA_10071_folding [cell envelope] => r 1330 15 complex [cytoplasm]

6854. r_1332_10_complex_formation
   KLMA_10071_folding [cell envelope] => r 1332 10 complex [cytoplasm]

6855. r_1340_7_complex_formation
   KLMA_10071_folding [cell envelope] => r 1340 7 complex [cytoplasm]

6856. r_1342_15_complex_formation
   KLMA_10071_folding [cell envelope] => r 1342 15 complex [cytoplasm]

6857. r_1345_10_complex_formation
   KLMA_10071_folding [cell envelope] => r 1345 10 complex [cytoplasm]

6858. r_1346_4_fwd_complex_formation
   KLMA_10071_folding [cell envelope] => r 1346 4 fwd complex [cytoplasm]

6859. r_1346_4_rvs_complex_formation
   KLMA_10071_folding [cell envelope] => r 1346 4 rvs complex [cytoplasm]

6860. r_1354_15_complex_formation
   KLMA_10071_folding [cell envelope] => r 1354 15 complex [cytoplasm]

6861. r_1356_13_complex_formation
   KLMA_10071_folding [cell envelope] => r 1356 13 complex [cytoplasm]

6862. r_1357_16_complex_formation
   KLMA_10071_folding [cell envelope] => r 1357 16 complex [cytoplasm]

6863. r_1359_7_complex_formation
   KLMA_10071_folding [cell envelope] => r 1359 7 complex [cytoplasm]

6864. r_1361_15_complex_formation
   KLMA_10071_folding [cell envelope] => r 1361 15 complex [cytoplasm]

6865. r_1362_10_complex_formation
   KLMA_10071_folding [cell envelope] => r 1362 10 complex [cytoplasm]

6866. r_1363_16_complex_formation
   KLMA_10071_folding [cell envelope] => r 1363 16 complex [cytoplasm]

6867. r_1364_15_complex_formation
   KLMA_10071_folding [cell envelope] => r 1364 15 complex [cytoplasm]

6868. r_1365_15_complex_formation
   KLMA_10071_folding [cell envelope] => r 1365 15 complex [cytoplasm]

6869. r_1367_16_complex_formation
   KLMA_10071_folding [cell envelope] => r 1367 16 complex [cytoplasm]

6870. r_1368_13_complex_formation
   KLMA_10071_folding [cell envelope] => r 1368 13 complex [cytoplasm]

6871. r_1369_15_complex_formation
   KLMA_10071_folding [cell envelope] => r 1369 15 complex [cytoplasm]

6872. r_1370_7_complex_formation
   KLMA_10071_folding [cell envelope] => r 1370 7 complex [cytoplasm]

6873. r_1371_15_complex_formation
   KLMA_10071_folding [cell envelope] => r 1371 15 complex [cytoplasm]

6874. r_1373_15_complex_formation
   KLMA_10071_folding [cell envelope] => r 1373 15 complex [cytoplasm]

6875. r_1374_15_complex_formation
   KLMA_10071_folding [cell envelope] => r 1374 15 complex [cytoplasm]

6876. r_1375_15_complex_formation
   KLMA_10071_folding [cell envelope] => r 1375 15 complex [cytoplasm]

6877. r_1376_15_complex_formation
   KLMA_10071_folding [cell envelope] => r 1376 15 complex [cytoplasm]

6878. r_1377_16_complex_formation
   KLMA_10071_folding [cell envelope] => r 1377 16 complex [cytoplasm]

6879. r_1378_16_complex_formation
   KLMA_10071_folding [cell envelope] => r 1378 16 complex [cytoplasm]

6880. r_1379_15_complex_formation
   KLMA_10071_folding [cell envelope] => r 1379 15 complex [cytoplasm]

6881. r_1401_15_complex_formation
   KLMA_10071_folding [cell envelope] => r 1401 15 complex [cytoplasm]

6882. r_1402_15_complex_formation
   KLMA_10071_folding [cell envelope] => r 1402 15 complex [cytoplasm]

6883. r_1403_15_complex_formation
   KLMA_10071_folding [cell envelope] => r 1403 15 complex [cytoplasm]

6884. r_1420_3_fwd_complex_formation
   KLMA_10071_folding [cell envelope] => r 1420 3 fwd complex [cytoplasm]

6885. r_1420_3_rvs_complex_formation
   KLMA_10071_folding [cell envelope] => r 1420 3 rvs complex [cytoplasm]

6886. r_1422_3_fwd_complex_formation
   KLMA_10071_folding [cell envelope] => r 1422 3 fwd complex [cytoplasm]

6887. r_1422_3_rvs_complex_formation
   KLMA_10071_folding [cell envelope] => r 1422 3 rvs complex [cytoplasm]

6888. r_1451_6_fwd_complex_formation
   KLMA_10071_folding [cell envelope] => r 1451 6 fwd complex [cytoplasm]

6889. r_1451_6_rvs_complex_formation
   KLMA_10071_folding [cell envelope] => r 1451 6 rvs complex [cytoplasm]

6890. r_1453_6_fwd_complex_formation
   KLMA_10071_folding [cell envelope] => r 1453 6 fwd complex [cytoplasm]

6891. r_1453_6_rvs_complex_formation
   KLMA_10071_folding [cell envelope] => r 1453 6 rvs complex [cytoplasm]

6892. r_1458_6_fwd_complex_formation
   KLMA_10071_folding [cell envelope] => r 1458 6 fwd complex [cytoplasm]

6893. r_1458_6_rvs_complex_formation
   KLMA_10071_folding [cell envelope] => r 1458 6 rvs complex [cytoplasm]

6894. r_1462_4_fwd_complex_formation
   KLMA_10071_folding [cell envelope] => r 1462 4 fwd complex [cytoplasm]

6895. r_1462_4_rvs_complex_formation
   KLMA_10071_folding [cell envelope] => r 1462 4 rvs complex [cytoplasm]

6896. r_1463_4_fwd_complex_formation
   KLMA_10071_folding [cell envelope] => r 1463 4 fwd complex [cytoplasm]

6897. r_1463_4_rvs_complex_formation
   KLMA_10071_folding [cell envelope] => r 1463 4 rvs complex [cytoplasm]

6898. KLMA_10078 Signal peptidase
   H2O [cytoplasm] + KLMA 10078 translocate 3 [cytoplasm] => KLMA_10078 [endoplasmic reticulum] + KLMA_10078_sp [endoplasmic reticulum]

6899. KLMA_10078_OG_EROG_Pmt2p_Pmt5p_Pmt1p_Pmt6p_Pmt4p_Pmt3p_complex ER O-glycosylation
   2 dolichyl D-mannosyl phosphate [endoplasmic reticulum] + KLMA_10078 [endoplasmic reticulum] => 2 dolichyl phosphate[endoplasmic reticulum] + KLMA_10078_OG_M1 [endoplasmic reticulum]

6900. KLMA_10078_export sp to cytosol
   KLMA_10078_sp [endoplasmic reticulum] => KLMA 10078 sp [cytoplasm]

6901. KLMA_10078_OG_M1_M9_Survaliancecplx formation of misfoled protein_Yos9p_Hrd1p_Hrd3p
   8 Ubiquitin for Transfer [cytoplasm] + KLMA_10078_OG_M1_M9_misf_G5 [endoplasmic reticulum] => 8 Ubiquitin [cytoplasm] + KLMA 10078 OG M1 M9 misf G6 [cytoplasm]

6902. KLMA 10078 OG M1 M9 ERAD sec Dsk2p Rad23p Png1p Uba1p complex
   KLMA 10078 OG M1 M9 misf G6 [cytoplasm] => 4 N-acetyl-alpha-D-glucosamine 1-phosphate [cytoplasm] + 16 D-mannose [endoplasmic reticulum] + KLMA 10078 misfolding [cytoplasm]

6903. KLMA 10078 OG M1 M8 GNG G4 GOG G2 mature LDSV Arf1p Sec3p Sec5p Sec6p Sec8p Sec10p Sec15p Exo70p Exo84p Sec4p Chc1p Clc1p
   H2O [cytoplasm] + GTP [cytoplasm] + KLMA 10078 OG M1 M8 GNG G4 GOG G2 mature[Golgi] [Golgi] => H+ [cytoplasm] + phosphate [cytoplasm] + GDP [cytoplasm] + KLMA_10078_folding [cell envelope]

6904. r_0404_3_complex_formation
   KLMA_10078_folding [cell envelope] => r 0404 3 complex [cytoplasm]

6905. r_0405_2_complex_formation
   KLMA_10078_folding [cell envelope] => r 0405 2 complex [cytoplasm]

6906. r_0406_2_complex_formation
   KLMA_10078_folding [cell envelope] => r 0406 2 complex [cytoplasm]

6907. KLMA_10089_Post_translation_PSTA_sec_BIP_NEFS_complex
   17 ATP [cytoplasm] + 17 H2O [cytoplasm] + KLMA 10089 translocate 3 [cytoplasm] => 17 H+ [cytoplasm] + 17 ADP [cytoplasm] + 17 phosphate [cytoplasm] + KLMA_10089 [endoplasmic reticulum]

6908. KLMA_10089_Survaliancecplx formation of misfoled protein_Yos9p_Hrd1p_Hrd3p
   8 Ubiquitin for Transfer [cytoplasm] + KLMA_10089_misf_G5 [endoplasmic reticulum] => 8 Ubiquitin [cytoplasm] + KLMA 10089 misf G6 [cytoplasm]

6909. KLMA 10089 mature LDSV Arf1p Sec3p Sec5p Sec6p Sec8p Sec10p Sec15p Exo70p Exo84p Sec4p Chc1p Clc1p
   H2O [cytoplasm] + GTP [cytoplasm] + KLMA 10089 mature[Golgi] [Golgi] => H+ [cytoplasm] + phosphate [cytoplasm] + GDP [cytoplasm] + KLMA_10089_folding [cell envelope]

6910. r_1218_1_complex_formation
   KLMA_10089_folding [cell envelope] => r 1218 1 complex [cytoplasm]

6911. r_1241_2_complex_formation
   KLMA_10089_folding [cell envelope] => r 1241 2 complex [cytoplasm]

6912. r_1243_3_complex_formation
   KLMA_10089_folding [cell envelope] => r 1243 3 complex [cytoplasm]

6913. r_1256_4_complex_formation
   KLMA_10089_folding [cell envelope] => r 1256 4 complex [cytoplasm]

6914. r_1296_1_complex_formation
   KLMA_10089_folding [cell envelope] => r 1296 1 complex [cytoplasm]

6915. r_1297_3_complex_formation
   KLMA_10089_folding [cell envelope] => r 1297 3 complex [cytoplasm]

6916. Importing KLMA_10102 into vm
   KLMA 10102 peptide [cytoplasm] => KLMA_10102_peptide [vacuolar membrane]

6917. export KLMA_10102 subunit from vm
   KLMA_10102_subunit [vacuolar membrane] => KLMA 10102 subunit [cytoplasm]

6918. KLMA_10106_Post_translation_PSTA_sec_BIP_NEFS_complex
   15 ATP [cytoplasm] + 15 H2O [cytoplasm] + KLMA 10106 translocate 3 [cytoplasm] => 15 H+ [cytoplasm] + 15 ADP [cytoplasm] + 15 phosphate [cytoplasm] + KLMA_10106 [endoplasmic reticulum]

6919. KLMA_10106_Survaliancecplx formation of misfoled protein_Yos9p_Hrd1p_Hrd3p
   8 Ubiquitin for Transfer [cytoplasm] + KLMA_10106_misf_G5 [endoplasmic reticulum] => 8 Ubiquitin [cytoplasm] + KLMA 10106 misf G6 [cytoplasm]

6920. KLMA 10106 mature LDSV Arf1p Sec3p Sec5p Sec6p Sec8p Sec10p Sec15p Exo70p Exo84p Sec4p Chc1p Clc1p
   H2O [cytoplasm] + GTP [cytoplasm] + KLMA 10106 mature[Golgi] [Golgi] => H+ [cytoplasm] + phosphate [cytoplasm] + GDP [cytoplasm] + KLMA_10106_folding [cell envelope]

6921. r_1318_12_complex_formation
   KLMA_10106_folding [cell envelope] => r 1318 12 complex [cytoplasm]

6922. r_1319_12_fwd_complex_formation
   KLMA_10106_folding [cell envelope] => r 1319 12 fwd complex [cytoplasm]

6923. r_1319_12_rvs_complex_formation
   KLMA_10106_folding [cell envelope] => r 1319 12 rvs complex [cytoplasm]

6924. r_1322_4_complex_formation
   KLMA_10106_folding [cell envelope] => r 1322 4 complex [cytoplasm]

6925. r_1327_12_complex_formation
   KLMA_10106_folding [cell envelope] => r 1327 12 complex [cytoplasm]

6926. r_1330_12_complex_formation
   KLMA_10106_folding [cell envelope] => r 1330 12 complex [cytoplasm]

6927. r_1332_7_complex_formation
   KLMA_10106_folding [cell envelope] => r 1332 7 complex [cytoplasm]

6928. r_1340_4_complex_formation
   KLMA_10106_folding [cell envelope] => r 1340 4 complex [cytoplasm]

6929. r_1342_12_complex_formation
   KLMA_10106_folding [cell envelope] => r 1342 12 complex [cytoplasm]

6930. r_1345_7_complex_formation
   KLMA_10106_folding [cell envelope] => r 1345 7 complex [cytoplasm]

6931. r_1354_12_complex_formation
   KLMA_10106_folding [cell envelope] => r 1354 12 complex [cytoplasm]

6932. r_1356_10_complex_formation
   KLMA_10106_folding [cell envelope] => r 1356 10 complex [cytoplasm]

6933. r_1357_13_complex_formation
   KLMA_10106_folding [cell envelope] => r 1357 13 complex [cytoplasm]

6934. r_1359_4_complex_formation
   KLMA_10106_folding [cell envelope] => r 1359 4 complex [cytoplasm]

6935. r_1361_12_complex_formation
   KLMA_10106_folding [cell envelope] => r 1361 12 complex [cytoplasm]

6936. r_1362_7_complex_formation
   KLMA_10106_folding [cell envelope] => r 1362 7 complex [cytoplasm]

6937. r_1363_13_complex_formation
   KLMA_10106_folding [cell envelope] => r 1363 13 complex [cytoplasm]

6938. r_1364_12_complex_formation
   KLMA_10106_folding [cell envelope] => r 1364 12 complex [cytoplasm]

6939. r_1365_12_complex_formation
   KLMA_10106_folding [cell envelope] => r 1365 12 complex [cytoplasm]

6940. r_1367_13_complex_formation
   KLMA_10106_folding [cell envelope] => r 1367 13 complex [cytoplasm]

6941. r_1368_10_complex_formation
   KLMA_10106_folding [cell envelope] => r 1368 10 complex [cytoplasm]

6942. r_1369_12_complex_formation
   KLMA_10106_folding [cell envelope] => r 1369 12 complex [cytoplasm]

6943. r_1370_4_complex_formation
   KLMA_10106_folding [cell envelope] => r 1370 4 complex [cytoplasm]

6944. r_1371_12_complex_formation
   KLMA_10106_folding [cell envelope] => r 1371 12 complex [cytoplasm]

6945. r_1373_12_complex_formation
   KLMA_10106_folding [cell envelope] => r 1373 12 complex [cytoplasm]

6946. r_1374_12_complex_formation
   KLMA_10106_folding [cell envelope] => r 1374 12 complex [cytoplasm]

6947. r_1375_12_complex_formation
   KLMA_10106_folding [cell envelope] => r 1375 12 complex [cytoplasm]

6948. r_1376_12_complex_formation
   KLMA_10106_folding [cell envelope] => r 1376 12 complex [cytoplasm]

6949. r_1377_13_complex_formation
   KLMA_10106_folding [cell envelope] => r 1377 13 complex [cytoplasm]

6950. r_1378_13_complex_formation
   KLMA_10106_folding [cell envelope] => r 1378 13 complex [cytoplasm]

6951. r_1379_12_complex_formation
   KLMA_10106_folding [cell envelope] => r 1379 12 complex [cytoplasm]

6952. r_1401_12_complex_formation
   KLMA_10106_folding [cell envelope] => r 1401 12 complex [cytoplasm]

6953. r_1402_12_complex_formation
   KLMA_10106_folding [cell envelope] => r 1402 12 complex [cytoplasm]

6954. r_1403_12_complex_formation
   KLMA_10106_folding [cell envelope] => r 1403 12 complex [cytoplasm]

6955. r_1559_12_complex_formation
   KLMA_10106_folding [cell envelope] => r 1559 12 complex [cytoplasm]

6956. r_1560_12_complex_formation
   KLMA_10106_folding [cell envelope] => r 1560 12 complex [cytoplasm]

6957. KLMA_10107_Post_translation_PSTA_sec_BIP_NEFS_complex
   14 ATP [cytoplasm] + 14 H2O [cytoplasm] + KLMA 10107 translocate 3 [cytoplasm] => 14 H+ [cytoplasm] + 14 ADP [cytoplasm] + 14 phosphate [cytoplasm] + KLMA_10107 [endoplasmic reticulum]

6958. KLMA_10107_Survaliancecplx formation of misfoled protein_Yos9p_Hrd1p_Hrd3p
   8 Ubiquitin for Transfer [cytoplasm] + KLMA_10107_misf_G5 [endoplasmic reticulum] => 8 Ubiquitin [cytoplasm] + KLMA 10107 misf G6 [cytoplasm]

6959. KLMA 10107 mature LDSV Arf1p Sec3p Sec5p Sec6p Sec8p Sec10p Sec15p Exo70p Exo84p Sec4p Chc1p Clc1p
   H2O [cytoplasm] + GTP [cytoplasm] + KLMA 10107 mature[Golgi] [Golgi] => H+ [cytoplasm] + phosphate [cytoplasm] + GDP [cytoplasm] + KLMA_10107_folding [cell envelope]

6960. r_1318_18_complex_formation
   KLMA_10107_folding [cell envelope] => r 1318 18 complex [cytoplasm]

6961. r_1319_18_fwd_complex_formation
   KLMA_10107_folding [cell envelope] => r 1319 18 fwd complex [cytoplasm]

6962. r_1319_18_rvs_complex_formation
   KLMA_10107_folding [cell envelope] => r 1319 18 rvs complex [cytoplasm]

6963. r_1322_9_complex_formation
   KLMA_10107_folding [cell envelope] => r 1322 9 complex [cytoplasm]

6964. r_1327_18_complex_formation
   KLMA_10107_folding [cell envelope] => r 1327 18 complex [cytoplasm]

6965. r_1330_18_complex_formation
   KLMA_10107_folding [cell envelope] => r 1330 18 complex [cytoplasm]

6966. r_1332_13_complex_formation
   KLMA_10107_folding [cell envelope] => r 1332 13 complex [cytoplasm]

6967. r_1340_9_complex_formation
   KLMA_10107_folding [cell envelope] => r 1340 9 complex [cytoplasm]

6968. r_1342_18_complex_formation
   KLMA_10107_folding [cell envelope] => r 1342 18 complex [cytoplasm]

6969. r_1345_13_complex_formation
   KLMA_10107_folding [cell envelope] => r 1345 13 complex [cytoplasm]

6970. r_1354_18_complex_formation
   KLMA_10107_folding [cell envelope] => r 1354 18 complex [cytoplasm]

6971. r_1356_16_complex_formation
   KLMA_10107_folding [cell envelope] => r 1356 16 complex [cytoplasm]

6972. r_1357_19_complex_formation
   KLMA_10107_folding [cell envelope] => r 1357 19 complex [cytoplasm]

6973. r_1359_9_complex_formation
   KLMA_10107_folding [cell envelope] => r 1359 9 complex [cytoplasm]

6974. r_1361_18_complex_formation
   KLMA_10107_folding [cell envelope] => r 1361 18 complex [cytoplasm]

6975. r_1362_12_complex_formation
   KLMA_10107_folding [cell envelope] => r 1362 12 complex [cytoplasm]

6976. r_1363_19_complex_formation
   KLMA_10107_folding [cell envelope] => r 1363 19 complex [cytoplasm]

6977. r_1364_18_complex_formation
   KLMA_10107_folding [cell envelope] => r 1364 18 complex [cytoplasm]

6978. r_1365_18_complex_formation
   KLMA_10107_folding [cell envelope] => r 1365 18 complex [cytoplasm]

6979. r_1367_19_complex_formation
   KLMA_10107_folding [cell envelope] => r 1367 19 complex [cytoplasm]

6980. r_1368_16_complex_formation
   KLMA_10107_folding [cell envelope] => r 1368 16 complex [cytoplasm]

6981. r_1369_18_complex_formation
   KLMA_10107_folding [cell envelope] => r 1369 18 complex [cytoplasm]

6982. r_1370_9_complex_formation
   KLMA_10107_folding [cell envelope] => r 1370 9 complex [cytoplasm]

6983. r_1371_18_complex_formation
   KLMA_10107_folding [cell envelope] => r 1371 18 complex [cytoplasm]

6984. r_1373_18_complex_formation
   KLMA_10107_folding [cell envelope] => r 1373 18 complex [cytoplasm]

6985. r_1374_18_complex_formation
   KLMA_10107_folding [cell envelope] => r 1374 18 complex [cytoplasm]

6986. r_1375_18_complex_formation
   KLMA_10107_folding [cell envelope] => r 1375 18 complex [cytoplasm]

6987. r_1376_18_complex_formation
   KLMA_10107_folding [cell envelope] => r 1376 18 complex [cytoplasm]

6988. r_1377_19_complex_formation
   KLMA_10107_folding [cell envelope] => r 1377 19 complex [cytoplasm]

6989. r_1378_19_complex_formation
   KLMA_10107_folding [cell envelope] => r 1378 19 complex [cytoplasm]

6990. r_1379_18_complex_formation
   KLMA_10107_folding [cell envelope] => r 1379 18 complex [cytoplasm]

6991. r_1401_18_complex_formation
   KLMA_10107_folding [cell envelope] => r 1401 18 complex [cytoplasm]

6992. r_1402_18_complex_formation
   KLMA_10107_folding [cell envelope] => r 1402 18 complex [cytoplasm]

6993. r_1403_18_complex_formation
   KLMA_10107_folding [cell envelope] => r 1403 18 complex [cytoplasm]

6994. r_1559_18_complex_formation
   KLMA_10107_folding [cell envelope] => r 1559 18 complex [cytoplasm]

6995. r_1560_18_complex_formation
   KLMA_10107_folding [cell envelope] => r 1560 18 complex [cytoplasm]

6996. Importing KLMA_10125 into mm
   KLMA 10125 peptide [cytoplasm] => KLMA_10125_peptide [mitochondrial membrane]

6997. export KLMA_10125 subunit from mm
   KLMA_10125_subunit [mitochondrial membrane] => KLMA 10125 subunit [cytoplasm]

6998. Importing KLMA_10153 into m
   KLMA 10153 peptide [cytoplasm] => KLMA 10153 peptide [mitochondrion]

6999. export KLMA_10153 subunit from m
   KLMA 10153 subunit [mitochondrion] => KLMA 10153 subunit [cytoplasm]

7000. KLMA_10155_Post_translation_PSTA_sec_BIP_NEFS_complex
   23 ATP [cytoplasm] + 23 H2O [cytoplasm] + KLMA 10155 translocate 3 [cytoplasm] => 23 H+ [cytoplasm] + 23 ADP [cytoplasm] + 23 phosphate [cytoplasm] + KLMA_10155 [endoplasmic reticulum]

7001. KLMA_10155_Survaliancecplx formation of misfoled protein_Yos9p_Hrd1p_Hrd3p
   8 Ubiquitin for Transfer [cytoplasm] + KLMA_10155_misf_G5 [endoplasmic reticulum] => 8 Ubiquitin [cytoplasm] + KLMA 10155 misf G6 [cytoplasm]

7002. KLMA 10155 mature LDSV Arf1p Sec3p Sec5p Sec6p Sec8p Sec10p Sec15p Exo70p Exo84p Sec4p Chc1p Clc1p
   H2O [cytoplasm] + GTP [cytoplasm] + KLMA 10155 mature[Golgi] [Golgi] => H+ [cytoplasm] + phosphate [cytoplasm] + GDP [cytoplasm] + KLMA_10155_folding [cell envelope]

7003. r_1384_1_complex_formation
   KLMA_10155_folding [cell envelope] => r 1384 1 complex [cytoplasm]

7004. KLMA_10159_Post_translation_PSTA_sec_BIP_NEFS_complex
   9 ATP [cytoplasm] + 9 H2O [cytoplasm] + KLMA 10159 translocate 3 [cytoplasm] => 9 H+ [cytoplasm] + 9 ADP [cytoplasm] + 9 phosphate [cytoplasm] + KLMA_10159 [endoplasmic reticulum]

7005. KLMA_10159_Survaliancecplx formation of misfoled protein_Yos9p_Hrd1p_Hrd3p
   8 Ubiquitin for Transfer [cytoplasm] + KLMA_10159_misf_G5 [endoplasmic reticulum] => 8 Ubiquitin [cytoplasm] + KLMA 10159 misf G6 [cytoplasm]

7006. KLMA 10159 mature LDSV Arf1p Sec3p Sec5p Sec6p Sec8p Sec10p Sec15p Exo70p Exo84p Sec4p Chc1p Clc1p
   H2O [cytoplasm] + GTP [cytoplasm] + KLMA 10159 mature[Golgi] [Golgi] => H+ [cytoplasm] + phosphate [cytoplasm] + GDP [cytoplasm] + KLMA_10159_folding [cell envelope]

7007. r_0424_1_complex_formation
   KLMA_10159_folding [cell envelope] => r 0424 1 complex [cytoplasm]

7008. Importing KLMA_10163 into mm
   KLMA 10163 peptide [cytoplasm] => KLMA_10163_peptide [mitochondrial membrane]

7009. export KLMA_10163 subunit from mm
   KLMA_10163_subunit [mitochondrial membrane] => KLMA 10163 subunit [cytoplasm]

7010. KLMA_10169 Signal peptidase
   H2O [cytoplasm] + KLMA 10169 translocate 3 [cytoplasm] => KLMA_10169 [endoplasmic reticulum] + KLMA_10169_sp [endoplasmic reticulum]

7011. KLMA_10169_export sp to cytosol
   KLMA_10169_sp [endoplasmic reticulum] => KLMA 10169 sp [cytoplasm]

7012. KLMA_10169_M9_Survaliancecplx formation of misfoled protein_Yos9p_Hrd1p_Hrd3p
   8 Ubiquitin for Transfer [cytoplasm] + KLMA_10169_M9_misf_G5 [endoplasmic reticulum] => 8 Ubiquitin [cytoplasm] + KLMA 10169 M9 misf G6 [cytoplasm]

7013. KLMA 10169 M9 ERAD sec Dsk2p Rad23p Png1p Uba1p complex
   KLMA 10169 M9 misf G6 [cytoplasm] => 2 N-acetyl-alpha-D-glucosamine 1-phosphate [cytoplasm] + 7 D-mannose [endoplasmic reticulum] + KLMA 10169 misfolding [cytoplasm]

7014. KLMA 10169 M8 GNG G4 mature LDSV Arf1p Sec3p Sec5p Sec6p Sec8p Sec10p Sec15p Exo70p Exo84p Sec4p Chc1p Clc1p
   H2O [cytoplasm] + GTP [cytoplasm] + KLMA 10169 M8 GNG G4 mature[Golgi] [Golgi] => H+ [cytoplasm] + phosphate [cytoplasm] + GDP [cytoplasm] + KLMA_10169_folding [cell envelope]

7015. r_1333_1_complex_formation
   KLMA_10169_folding [cell envelope] => r 1333 1 complex [cytoplasm]

7016. r_1399_1_complex_formation
   KLMA_10169_folding [cell envelope] => r 1399 1 complex [cytoplasm]

7017. KLMA_10196_Post_translation_PSTA_sec_BIP_NEFS_complex
   9 ATP [cytoplasm] + 9 H2O [cytoplasm] + KLMA 10196 translocate 3 [cytoplasm] => 9 H+ [cytoplasm] + 9 ADP [cytoplasm] + 9 phosphate [cytoplasm] + KLMA_10196 [endoplasmic reticulum]

7018. KLMA_10196_Survaliancecplx formation of misfoled protein_Yos9p_Hrd1p_Hrd3p
   8 Ubiquitin for Transfer [cytoplasm] + KLMA_10196_misf_G5 [endoplasmic reticulum] => 8 Ubiquitin [cytoplasm] + KLMA 10196 misf G6 [cytoplasm]

7019. KLMA 10196 mature LDSV Arf1p Sec3p Sec5p Sec6p Sec8p Sec10p Sec15p Exo70p Exo84p Sec4p Chc1p Clc1p
   H2O [cytoplasm] + GTP [cytoplasm] + KLMA 10196 mature[Golgi] [Golgi] => H+ [cytoplasm] + phosphate [cytoplasm] + GDP [cytoplasm] + KLMA_10196_folding [cell envelope]

7020. r_0422_complex_formation
   KLMA_10196_folding [cell envelope] => r 0422 complex [cytoplasm]

7021. KLMA_10216 Signal peptidase
   H2O [cytoplasm] + KLMA 10216 translocate 3 [cytoplasm] => KLMA_10216 [endoplasmic reticulum] + KLMA_10216_sp [endoplasmic reticulum]

7022. KLMA_10216_OG_EROG_Pmt2p_Pmt5p_Pmt1p_Pmt6p_Pmt4p_Pmt3p_complex ER O-glycosylation
   4 dolichyl D-mannosyl phosphate [endoplasmic reticulum] + KLMA_10216 [endoplasmic reticulum] => 4 dolichyl phosphate[endoplasmic reticulum] + KLMA_10216_OG_M1 [endoplasmic reticulum]

7023. KLMA_10216_export sp to cytosol
   KLMA_10216_sp [endoplasmic reticulum] => KLMA 10216 sp [cytoplasm]

7024. KLMA_10216_OG_M1_Survaliancecplx formation of misfoled protein_Yos9p_Hrd1p_Hrd3p
   8 Ubiquitin for Transfer [cytoplasm] + KLMA_10216_OG_M1_misf_G5 [endoplasmic reticulum] => 8 Ubiquitin [cytoplasm] + KLMA 10216 OG M1 misf G6 [cytoplasm]

7025. KLMA 10216 OG M1 ERAD sec Dsk2p Rad23p Png1p Uba1p complex
   KLMA 10216 OG M1 misf G6 [cytoplasm] => 4 D-mannose [endoplasmic reticulum] + KLMA 10216 misfolding [cytoplasm]

7026. KLMA 10216 OG M1 GOG G2 mature HDSVI Arf1p Pep12p Swa2p Chc1p Clc1p Apl4p Apl2p Apm1p Aps1p
   H2O [cytoplasm] + GTP [cytoplasm] + KLMA 10216 OG M1 GOG G2 mature[Golgi] [Golgi] => H+ [cytoplasm] + phosphate [cytoplasm] + GDP [cytoplasm] + KLMA_10216_OG_M1_GOG_G2_mature [cell envelope]

7027. KLMA 10216 OG M1 GOG G2 mature HDSVII Vps1p Chc1p Clc1p
   H2O [cytoplasm] + GTP [cytoplasm] + KLMA_10216_OG_M1_GOG_G2_mature [cell envelope] => H+ [cytoplasm] + phosphate [cytoplasm] + GDP [cytoplasm] + KLMA 10216 folding [extracellular]

7028. r_0120_1_fwd_complex_formation
   KLMA 10216 folding [extracellular] => r 0120 1 fwd complex [cytoplasm]

Subsystem: Transport